Metabolic pathways - Lethenteron reissneri (Far Eastern brook lamprey) (part 1 of 11)
KEGG pathway lrj01100
Organism: Lethenteron reissneri (Far Eastern brook lamprey) (Eukaryotes > Animals > other Vertebrates > Jawless fishes)
Projected from a reference pathway through KEGG orthologs, so not all of it need apply to this organism.
Class: Pathway map

[Fatty acid biosynthesis, elongation (module M00083, complete in this genome)]
1) Acetyl-[acyl-carrier protein] + Malonyl-[acyl-carrier protein] <=> Acetoacetyl-[acp]. Acetyl-[acyl-carrier protein] + Malonyl-[acyl-carrier protein] <=> Acetoacetyl-[acp] + CO2 + Acyl-carrier protein (R04355, EC 2.3.1.179, 2.3.1.85). Catalysed by fatty acid synthase, animal type: FASN (133346008); 3-oxoacyl-[acyl-carrier-protein] synthase II: OXSM (133358301).
2) Acetoacetyl-[acp] <=> (3R)-3-Hydroxybutanoyl-[acyl-carrier protein]. (3R)-3-Hydroxybutanoyl-[acyl-carrier protein] + NADP+ <=> Acetoacetyl-[acp] + NADPH + H+ (R04533, EC 2.3.1.85). Catalysed by fatty acid synthase, animal type: FASN.
3) (3R)-3-Hydroxybutanoyl-[acyl-carrier protein] <=> But-2-enoyl-[acyl-carrier protein]. (3R)-3-Hydroxybutanoyl-[acyl-carrier protein] <=> But-2-enoyl-[acyl-carrier protein] + H2O (R04428, EC 2.3.1.85, 4.2.1.-). Catalysed by fatty acid synthase, animal type: FASN; 3-hydroxyacyl-thioester dehydratase, animal type: HTD2 (133355597).
4) But-2-enoyl-[acyl-carrier protein] <=> Butyryl-[acp]. Butyryl-[acp] + NADP+ <=> But-2-enoyl-[acyl-carrier protein] + NADPH + H+ (R04430, EC 2.3.1.85, 1.3.1.-). Catalysed by fatty acid synthase, animal type: FASN; mitochondrial enoyl-[acyl-carrier protein] reductase / trans-2-enoyl-CoA reductase: 133347599, MECR (133348641).
5) Butyryl-[acp] + Malonyl-[acyl-carrier protein] <=> 3-Oxohexanoyl-[acp]. Butyryl-[acp] + Malonyl-[acyl-carrier protein] <=> 3-Oxohexanoyl-[acp] + CO2 + Acyl-carrier protein (R04952, EC 2.3.1.179, 2.3.1.85). Catalysed by fatty acid synthase, animal type: FASN; 3-oxoacyl-[acyl-carrier-protein] synthase II: OXSM.
6) 3-Oxohexanoyl-[acp] <=> (3R)-3-Hydroxyhexanoyl-[acyl-carrier protein]. (3R)-3-Hydroxyhexanoyl-[acyl-carrier protein] + NADP+ <=> 3-Oxohexanoyl-[acp] + NADPH + H+ (R04953, EC 2.3.1.85). Catalysed by fatty acid synthase, animal type: FASN.
7) (3R)-3-Hydroxyhexanoyl-[acyl-carrier protein] <=> trans-Hex-2-enoyl-[acp]. (3R)-3-Hydroxyhexanoyl-[acyl-carrier protein] <=> trans-Hex-2-enoyl-[acp] + H2O (R04954, EC 2.3.1.85, 4.2.1.-). Catalysed by fatty acid synthase, animal type: FASN; 3-hydroxyacyl-thioester dehydratase, animal type: HTD2.
8) trans-Hex-2-enoyl-[acp] <=> Hexanoyl-[acp]. Hexanoyl-[acp] + NADP+ <=> trans-Hex-2-enoyl-[acp] + NADPH + H+ (R04956, EC 2.3.1.85, 1.3.1.-). Catalysed by fatty acid synthase, animal type: FASN; mitochondrial enoyl-[acyl-carrier protein] reductase / trans-2-enoyl-CoA reductase: 133347599, MECR.
9) Hexanoyl-[acp] + Malonyl-[acyl-carrier protein] <=> 3-Oxooctanoyl-[acp]. Hexanoyl-[acp] + Malonyl-[acyl-carrier protein] <=> 3-Oxooctanoyl-[acp] + CO2 + Acyl-carrier protein (R04957, EC 2.3.1.179, 2.3.1.85). Catalysed by fatty acid synthase, animal type: FASN; 3-oxoacyl-[acyl-carrier-protein] synthase II: OXSM.
10) 3-Oxooctanoyl-[acp] <=> (3R)-3-Hydroxyoctanoyl-[acyl-carrier protein]. (3R)-3-Hydroxyoctanoyl-[acyl-carrier protein] + NADP+ <=> 3-Oxooctanoyl-[acp] + NADPH + H+ (R04536, EC 2.3.1.85). Catalysed by fatty acid synthase, animal type: FASN.
11) (3R)-3-Hydroxyoctanoyl-[acyl-carrier protein] <=> trans-Oct-2-enoyl-[acp]. (3R)-3-Hydroxyoctanoyl-[acyl-carrier protein] <=> trans-Oct-2-enoyl-[acp] + H2O (R04537, EC 2.3.1.85, 4.2.1.-). Catalysed by fatty acid synthase, animal type: FASN; 3-hydroxyacyl-thioester dehydratase, animal type: HTD2.
12) trans-Oct-2-enoyl-[acp] <=> Octanoyl-[acp]. Octanoyl-[acp] + NADP+ <=> trans-Oct-2-enoyl-[acp] + NADPH + H+ (R04959, EC 2.3.1.85, 1.3.1.-). Catalysed by fatty acid synthase, animal type: FASN; mitochondrial enoyl-[acyl-carrier protein] reductase / trans-2-enoyl-CoA reductase: 133347599, MECR.
13) Octanoyl-[acp] + Malonyl-[acyl-carrier protein] <=> 3-Oxodecanoyl-[acp]. Octanoyl-[acp] + Malonyl-[acyl-carrier protein] <=> 3-Oxodecanoyl-[acp] + CO2 + Acyl-carrier protein (R04960, EC 2.3.1.179, 2.3.1.85). Catalysed by fatty acid synthase, animal type: FASN; 3-oxoacyl-[acyl-carrier-protein] synthase II: OXSM.
14) 3-Oxodecanoyl-[acp] <=> (3R)-3-Hydroxydecanoyl-[acyl-carrier protein]. (3R)-3-Hydroxydecanoyl-[acyl-carrier protein] + NADP+ <=> 3-Oxodecanoyl-[acp] + NADPH (R04534, EC 2.3.1.85). Catalysed by fatty acid synthase, animal type: FASN.
15) (3R)-3-Hydroxydecanoyl-[acyl-carrier protein] <=> trans-Dec-2-enoyl-[acp]. (3R)-3-Hydroxydecanoyl-[acyl-carrier protein] <=> trans-Dec-2-enoyl-[acp] + H2O (R04535, EC 2.3.1.85, 4.2.1.-). Catalysed by fatty acid synthase, animal type: FASN; 3-hydroxyacyl-thioester dehydratase, animal type: HTD2.
16) trans-Dec-2-enoyl-[acp] <=> Decanoyl-[acp]. Decanoyl-[acp] + NADP+ <=> trans-Dec-2-enoyl-[acp] + NADPH + H+ (R04962, EC 2.3.1.85, 1.3.1.-). Catalysed by fatty acid synthase, animal type: FASN; mitochondrial enoyl-[acyl-carrier protein] reductase / trans-2-enoyl-CoA reductase: 133347599, MECR.
17) Decanoyl-[acp] + Malonyl-[acyl-carrier protein] <=> 3-Oxododecanoyl-[acp]. Decanoyl-[acp] + Malonyl-[acyl-carrier protein] <=> 3-Oxododecanoyl-[acp] + CO2 + Acyl-carrier protein (R04963, EC 2.3.1.179, 2.3.1.85). Catalysed by fatty acid synthase, animal type: FASN; 3-oxoacyl-[acyl-carrier-protein] synthase II: OXSM.
18) 3-Oxododecanoyl-[acp] <=> (3R)-3-Hydroxydodecanoyl-[acyl-carrier protein]. (3R)-3-Hydroxydodecanoyl-[acyl-carrier protein] + NADP+ <=> 3-Oxododecanoyl-[acp] + NADPH + H+ (R04964, EC 2.3.1.85). Catalysed by fatty acid synthase, animal type: FASN.
19) (3R)-3-Hydroxydodecanoyl-[acyl-carrier protein] <=> trans-Dodec-2-enoyl-[acp]. (3R)-3-Hydroxydodecanoyl-[acyl-carrier protein] <=> trans-Dodec-2-enoyl-[acp] + H2O (R04965, EC 2.3.1.85, 4.2.1.-). Catalysed by fatty acid synthase, animal type: FASN; 3-hydroxyacyl-thioester dehydratase, animal type: HTD2.
20) trans-Dodec-2-enoyl-[acp] <=> Dodecanoyl-[acyl-carrier protein]. Dodecanoyl-[acyl-carrier protein] + NADP+ <=> trans-Dodec-2-enoyl-[acp] + NADPH + H+ (R04725, EC 2.3.1.85, 1.3.1.-). Catalysed by fatty acid synthase, animal type: FASN; mitochondrial enoyl-[acyl-carrier protein] reductase / trans-2-enoyl-CoA reductase: 133347599, MECR.
21) Dodecanoyl-[acyl-carrier protein] + Malonyl-[acyl-carrier protein] <=> 3-Oxotetradecanoyl-[acp]. Dodecanoyl-[acyl-carrier protein] + Malonyl-[acyl-carrier protein] <=> 3-Oxotetradecanoyl-[acp] + CO2 + Acyl-carrier protein (R04726, EC 2.3.1.179, 2.3.1.85). Catalysed by fatty acid synthase, animal type: FASN; 3-oxoacyl-[acyl-carrier-protein] synthase II: OXSM.
22) 3-Oxotetradecanoyl-[acp] <=> (3R)-3-Hydroxytetradecanoyl-[acyl-carrier protein]. (3R)-3-Hydroxytetradecanoyl-[acyl-carrier protein] + NADP+ <=> 3-Oxotetradecanoyl-[acp] + NADPH + H+ (R04566, EC 2.3.1.85). Catalysed by fatty acid synthase, animal type: FASN.
23) (3R)-3-Hydroxytetradecanoyl-[acyl-carrier protein] <=> trans-Tetradec-2-enoyl-[acp]. (3R)-3-Hydroxytetradecanoyl-[acyl-carrier protein] <=> trans-Tetradec-2-enoyl-[acp] + H2O (R04568, EC 2.3.1.85, 4.2.1.-). Catalysed by fatty acid synthase, animal type: FASN; 3-hydroxyacyl-thioester dehydratase, animal type: HTD2.
24) trans-Tetradec-2-enoyl-[acp] <=> Tetradecanoyl-[acp]. Tetradecanoyl-[acp] + NADP+ <=> trans-Tetradec-2-enoyl-[acp] + NADPH + H+ (R04967, EC 2.3.1.85, 1.3.1.-). Catalysed by fatty acid synthase, animal type: FASN; mitochondrial enoyl-[acyl-carrier protein] reductase / trans-2-enoyl-CoA reductase: 133347599, MECR.
25) Tetradecanoyl-[acp] + Malonyl-[acyl-carrier protein] <=> 3-Oxohexadecanoyl-[acp]. Tetradecanoyl-[acp] + Malonyl-[acyl-carrier protein] <=> 3-Oxohexadecanoyl-[acp] + CO2 + Acyl-carrier protein (R04968, EC 2.3.1.179, 2.3.1.85). Catalysed by fatty acid synthase, animal type: FASN; 3-oxoacyl-[acyl-carrier-protein] synthase II: OXSM.
26) 3-Oxohexadecanoyl-[acp] <=> (3R)-3-Hydroxypalmitoyl-[acyl-carrier protein]. (3R)-3-Hydroxypalmitoyl-[acyl-carrier protein] + NADP+ <=> 3-Oxohexadecanoyl-[acp] + NADPH + H+ (R04543, EC 2.3.1.85). Catalysed by fatty acid synthase, animal type: FASN.
27) (3R)-3-Hydroxypalmitoyl-[acyl-carrier protein] <=> trans-Hexadec-2-enoyl-[acp]. (3R)-3-Hydroxypalmitoyl-[acyl-carrier protein] <=> trans-Hexadec-2-enoyl-[acp] + H2O (R04544, EC 2.3.1.85, 4.2.1.-). Catalysed by fatty acid synthase, animal type: FASN; 3-hydroxyacyl-thioester dehydratase, animal type: HTD2.
28) trans-Hexadec-2-enoyl-[acp] <=> Hexadecanoyl-[acp]. Hexadecanoyl-[acp] + NADP+ <=> trans-Hexadec-2-enoyl-[acp] + NADPH + H+ (R04970, EC 2.3.1.85, 1.3.1.-). Catalysed by fatty acid synthase, animal type: FASN; mitochondrial enoyl-[acyl-carrier protein] reductase / trans-2-enoyl-CoA reductase: 133347599, MECR.

[beta-Oxidation (module M00087, complete in this genome)]
1) Palmitoyl-CoA <=> trans-Hexadec-2-enoyl-CoA. Palmitoyl-CoA + FAD <=> trans-Hexadec-2-enoyl-CoA + FADH2 (R01279, EC 1.3.3.6, 1.3.8.7, 1.3.8.9). Catalysed by acyl-CoA oxidase: 133343348, ACOX1 (133358674); acyl-CoA dehydrogenase: ACADM (133348655); very long chain acyl-CoA dehydrogenase: ACADVL (133340840).
2) trans-Hexadec-2-enoyl-CoA <=> (S)-3-Hydroxyhexadecanoyl-CoA. (S)-3-Hydroxyhexadecanoyl-CoA <=> trans-Hexadec-2-enoyl-CoA + H2O (R04738, EC 4.2.1.17). Catalysed by enoyl-CoA hydratase: ECHS1 (133351811); enoyl-CoA hydratase / long-chain 3-hydroxyacyl-CoA dehydrogenase: HADHA (133353194).
3) (S)-3-Hydroxyhexadecanoyl-CoA <=> 3-Oxopalmitoyl-CoA. (S)-3-Hydroxyhexadecanoyl-CoA + NAD+ <=> 3-Oxopalmitoyl-CoA + NADH + H+ (R04737, EC 1.1.1.211, 1.1.1.35). Catalysed by 3-hydroxyacyl-CoA dehydrogenase: HADH (133354476); enoyl-CoA hydratase / long-chain 3-hydroxyacyl-CoA dehydrogenase: HADHA.
4) 3-Oxopalmitoyl-CoA <=> Tetradecanoyl-CoA + Acetyl-CoA. Tetradecanoyl-CoA + Acetyl-CoA <=> CoA + 3-Oxopalmitoyl-CoA (R03991, EC 2.3.1.16). Catalysed by acetyl-CoA acyltransferase 2: ACAA2 (133355141); acetyl-CoA acyltransferase: HADHB (133340860); acetyl-CoA acyltransferase 1: ACAA1 (133346017).
5) Tetradecanoyl-CoA <=> trans-Tetradec-2-enoyl-CoA. Tetradecanoyl-CoA + FAD <=> trans-Tetradec-2-enoyl-CoA + FADH2 (R03990, EC 1.3.3.6, 1.3.8.7, 1.3.8.9). Catalysed by acyl-CoA oxidase: 133343348, ACOX1; acyl-CoA dehydrogenase: ACADM; very long chain acyl-CoA dehydrogenase: ACADVL.
6) trans-Tetradec-2-enoyl-CoA <=> (S)-3-Hydroxytetradecanoyl-CoA. (S)-3-Hydroxytetradecanoyl-CoA <=> trans-Tetradec-2-enoyl-CoA + H2O (R04740, EC 4.2.1.17). Catalysed by enoyl-CoA hydratase: ECHS1; enoyl-CoA hydratase / long-chain 3-hydroxyacyl-CoA dehydrogenase: HADHA.
7) (S)-3-Hydroxytetradecanoyl-CoA <=> 3-Oxotetradecanoyl-CoA. (S)-3-Hydroxytetradecanoyl-CoA + NAD+ <=> 3-Oxotetradecanoyl-CoA + NADH (R04739, EC 1.1.1.211, 1.1.1.35). Catalysed by 3-hydroxyacyl-CoA dehydrogenase: HADH; enoyl-CoA hydratase / long-chain 3-hydroxyacyl-CoA dehydrogenase: HADHA.
8) 3-Oxotetradecanoyl-CoA <=> Lauroyl-CoA + Acetyl-CoA. Lauroyl-CoA + Acetyl-CoA <=> CoA + 3-Oxotetradecanoyl-CoA (R03858, EC 2.3.1.16). Catalysed by acetyl-CoA acyltransferase 2: ACAA2; acetyl-CoA acyltransferase: HADHB; acetyl-CoA acyltransferase 1: ACAA1.
9) Lauroyl-CoA <=> 2-trans-Dodecenoyl-CoA. Lauroyl-CoA + FAD <=> 2-trans-Dodecenoyl-CoA + FADH2 (R03857, EC 1.3.3.6, 1.3.8.7). Catalysed by acyl-CoA oxidase: 133343348, ACOX1; acyl-CoA dehydrogenase: ACADM.
10) 2-trans-Dodecenoyl-CoA <=> (S)-3-Hydroxydodecanoyl-CoA. (S)-3-Hydroxydodecanoyl-CoA <=> 2-trans-Dodecenoyl-CoA + H2O (R04170, EC 4.2.1.17). Catalysed by enoyl-CoA hydratase: ECHS1; enoyl-CoA hydratase / long-chain 3-hydroxyacyl-CoA dehydrogenase: HADHA.
11) (S)-3-Hydroxydodecanoyl-CoA <=> 3-Oxododecanoyl-CoA. (S)-3-Hydroxydodecanoyl-CoA + NAD+ <=> 3-Oxododecanoyl-CoA + NADH + H+ (R04741, EC 1.1.1.211, 1.1.1.35). Catalysed by 3-hydroxyacyl-CoA dehydrogenase: HADH; enoyl-CoA hydratase / long-chain 3-hydroxyacyl-CoA dehydrogenase: HADHA.
12) 3-Oxododecanoyl-CoA <=> Decanoyl-CoA + Acetyl-CoA. Decanoyl-CoA + Acetyl-CoA <=> CoA + 3-Oxododecanoyl-CoA (R04742, EC 2.3.1.16). Catalysed by acetyl-CoA acyltransferase 2: ACAA2; acetyl-CoA acyltransferase: HADHB; acetyl-CoA acyltransferase 1: ACAA1.
13) Decanoyl-CoA <=> trans-Dec-2-enoyl-CoA. Decanoyl-CoA + FAD <=> trans-Dec-2-enoyl-CoA + FADH2 (R04754, EC 1.3.3.6, 1.3.8.7). Catalysed by acyl-CoA oxidase: 133343348, ACOX1; acyl-CoA dehydrogenase: ACADM.
14) trans-Dec-2-enoyl-CoA <=> (S)-Hydroxydecanoyl-CoA. (S)-Hydroxydecanoyl-CoA <=> trans-Dec-2-enoyl-CoA + H2O (R04744, EC 4.2.1.17). Catalysed by enoyl-CoA hydratase: ECHS1; enoyl-CoA hydratase / long-chain 3-hydroxyacyl-CoA dehydrogenase: HADHA.
15) (S)-Hydroxydecanoyl-CoA <=> 3-Oxodecanoyl-CoA. (S)-Hydroxydecanoyl-CoA + NAD+ <=> 3-Oxodecanoyl-CoA + NADH + H+ (R04743, EC 1.1.1.211, 1.1.1.35). Catalysed by 3-hydroxyacyl-CoA dehydrogenase: HADH; enoyl-CoA hydratase / long-chain 3-hydroxyacyl-CoA dehydrogenase: HADHA.
16) 3-Oxodecanoyl-CoA <=> Octanoyl-CoA + Acetyl-CoA. Octanoyl-CoA + Acetyl-CoA <=> CoA + 3-Oxodecanoyl-CoA (R03778, EC 2.3.1.16). Catalysed by acetyl-CoA acyltransferase 2: ACAA2; acetyl-CoA acyltransferase: HADHB; acetyl-CoA acyltransferase 1: ACAA1.
17) Octanoyl-CoA <=> trans-Oct-2-enoyl-CoA. Octanoyl-CoA + FAD <=> trans-Oct-2-enoyl-CoA + FADH2 (R03777, EC 1.3.3.6, 1.3.8.7). Catalysed by acyl-CoA oxidase: 133343348, ACOX1; acyl-CoA dehydrogenase: ACADM.
18) trans-Oct-2-enoyl-CoA <=> (S)-3-Hydroxyoctanoyl-CoA. (S)-3-Hydroxyoctanoyl-CoA <=> trans-Oct-2-enoyl-CoA + H2O (R04746, EC 4.2.1.17). Catalysed by enoyl-CoA hydratase: ECHS1; enoyl-CoA hydratase / long-chain 3-hydroxyacyl-CoA dehydrogenase: HADHA.
19) (S)-3-Hydroxyoctanoyl-CoA <=> 3-Oxooctanoyl-CoA. (S)-3-Hydroxyoctanoyl-CoA + NAD+ <=> 3-Oxooctanoyl-CoA + NADH + H+ (R04745, EC 1.1.1.211, 1.1.1.35). Catalysed by 3-hydroxyacyl-CoA dehydrogenase: HADH; enoyl-CoA hydratase / long-chain 3-hydroxyacyl-CoA dehydrogenase: HADHA.
20) 3-Oxooctanoyl-CoA <=> Hexanoyl-CoA + Acetyl-CoA. Hexanoyl-CoA + Acetyl-CoA <=> CoA + 3-Oxooctanoyl-CoA (R04747, EC 2.3.1.16). Catalysed by acetyl-CoA acyltransferase 2: ACAA2; acetyl-CoA acyltransferase: HADHB; acetyl-CoA acyltransferase 1: ACAA1.
21) Hexanoyl-CoA <=> trans-Hex-2-enoyl-CoA. Hexanoyl-CoA + FAD <=> trans-Hex-2-enoyl-CoA + FADH2 (R04751, EC 1.3.3.6, 1.3.8.1, 1.3.8.5, 1.3.8.7). Catalysed by acyl-CoA oxidase: 133343348, ACOX1; butyryl-CoA dehydrogenase: ACADS (133348516); acyl-CoA dehydrogenase: ACADM; short-chain 2-methylacyl-CoA dehydrogenase: ACADSB (133345448).
22) trans-Hex-2-enoyl-CoA <=> (S)-Hydroxyhexanoyl-CoA. (S)-Hydroxyhexanoyl-CoA <=> trans-Hex-2-enoyl-CoA + H2O (R04749, EC 4.2.1.17). Catalysed by enoyl-CoA hydratase: ECHS1; enoyl-CoA hydratase / long-chain 3-hydroxyacyl-CoA dehydrogenase: HADHA.
23) (S)-Hydroxyhexanoyl-CoA <=> 3-Oxohexanoyl-CoA. (S)-Hydroxyhexanoyl-CoA + NAD+ <=> 3-Oxohexanoyl-CoA + NADH + H+ (R04748, EC 1.1.1.211, 1.1.1.35). Catalysed by 3-hydroxyacyl-CoA dehydrogenase: HADH; enoyl-CoA hydratase / long-chain 3-hydroxyacyl-CoA dehydrogenase: HADHA.
24) 3-Oxohexanoyl-CoA <=> Butanoyl-CoA + Acetyl-CoA. Acetyl-CoA + Butanoyl-CoA <=> CoA + 3-Oxohexanoyl-CoA (R01177, EC 2.3.1.16, 2.3.1.9). Catalysed by acetyl-CoA C-acetyltransferase: ACAT1 (133343732), 133360722, 133360809; acetyl-CoA acyltransferase 2: ACAA2; acetyl-CoA acyltransferase: HADHB; acetyl-CoA acyltransferase 1: ACAA1.
25) Butanoyl-CoA <=> Crotonoyl-CoA. Butanoyl-CoA + FAD <=> FADH2 + Crotonoyl-CoA (R01175, EC 1.3.3.6, 1.3.8.1, 1.3.8.7). Catalysed by acyl-CoA oxidase: 133343348, ACOX1; butyryl-CoA dehydrogenase: ACADS; acyl-CoA dehydrogenase: ACADM; short-chain 2-methylacyl-CoA dehydrogenase: ACADSB.
26) Crotonoyl-CoA <=> (S)-3-Hydroxybutanoyl-CoA. (S)-3-Hydroxybutanoyl-CoA <=> Crotonoyl-CoA + H2O (R03026, EC 4.2.1.17). Catalysed by enoyl-CoA hydratase: ECHS1; enoyl-CoA hydratase / long-chain 3-hydroxyacyl-CoA dehydrogenase: HADHA.
27) (S)-3-Hydroxybutanoyl-CoA <=> Acetoacetyl-CoA. (S)-3-Hydroxybutanoyl-CoA + NAD+ <=> Acetoacetyl-CoA + NADH + H+ (R01975, EC 1.1.1.35). Catalysed by 3-hydroxyacyl-CoA dehydrogenase: HADH.
28) Acetoacetyl-CoA <=> Acetyl-CoA. 2 Acetyl-CoA <=> CoA + Acetoacetyl-CoA (R00238, EC 2.3.1.16, 2.3.1.9). Catalysed by acetyl-CoA C-acetyltransferase: ACAT1, 133360722, 133360809; acetyl-CoA acyltransferase 2: ACAA2; acetyl-CoA acyltransferase: HADHB; acetyl-CoA acyltransferase 1: ACAA1.

[Fatty acid elongation in mitochondria (module M00085, complete in this genome)]
1) Acyl-CoA + Acetyl-CoA => 3-Oxoacyl-CoA. Acyl-CoA + Acetyl-CoA <=> CoA + 3-Oxoacyl-CoA (R00391, EC 2.3.1.16). Catalysed by acetyl-CoA acyltransferase 2: ACAA2; acetyl-CoA acyltransferase: HADHB.
2) 3-Oxoacyl-CoA => (3S)-3-Hydroxyacyl-CoA. (3S)-3-Hydroxyacyl-CoA + NAD+ <=> 3-Oxoacyl-CoA + NADH + H+ (R01778, EC 1.1.1.211, 1.1.1.35). Catalysed by 3-hydroxyacyl-CoA dehydrogenase: HADH; enoyl-CoA hydratase / long-chain 3-hydroxyacyl-CoA dehydrogenase: HADHA.
3) (3S)-3-Hydroxyacyl-CoA => trans-2,3-Dehydroacyl-CoA. (3S)-3-Hydroxyacyl-CoA <=> trans-2,3-Dehydroacyl-CoA + H2O (R02685, EC 4.2.1.17). Catalysed by enoyl-CoA hydratase: ECHS1; enoyl-CoA hydratase / long-chain 3-hydroxyacyl-CoA dehydrogenase: HADHA.
4) trans-2,3-Dehydroacyl-CoA => Acyl-CoA. Acyl-CoA + NADP+ <=> trans-2,3-Dehydroacyl-CoA + NADPH + H+ (R07162, EC 1.3.1.38). Catalysed by mitochondrial enoyl-[acyl-carrier protein] reductase / trans-2-enoyl-CoA reductase: 133347599, MECR.
5) From the substrate of step 1: Butanoyl-CoA + Acetyl-CoA <=> 3-Oxohexanoyl-CoA. Reaction R01177 (ACAT1, 133360722, 133360809, ACAA2, HADHB, ACAA1), as in step 24 of module M00087.
6) 3-Oxohexanoyl-CoA <=> (S)-Hydroxyhexanoyl-CoA. Reaction R04748 (HADH, HADHA), as in step 23 of module M00087.
7) (S)-Hydroxyhexanoyl-CoA <=> trans-Hex-2-enoyl-CoA. Reaction R04749 (ECHS1, HADHA), as in step 22 of module M00087.
8) trans-Hex-2-enoyl-CoA <=> Hexanoyl-CoA. trans-Hex-2-enoyl-CoA + NADPH + H+ <=> Hexanoyl-CoA + NADP+ (R06985, EC 1.3.1.38). Catalysed by mitochondrial enoyl-[acyl-carrier protein] reductase / trans-2-enoyl-CoA reductase: 133347599, MECR.
9) Hexanoyl-CoA + Acetyl-CoA <=> 3-Oxooctanoyl-CoA. Reaction R04747 (ACAA2, HADHB, ACAA1), as in step 20 of module M00087.
10) 3-Oxooctanoyl-CoA <=> (S)-3-Hydroxyoctanoyl-CoA. Reaction R04745 (HADH, HADHA), as in step 19 of module M00087.
11) (S)-3-Hydroxyoctanoyl-CoA <=> trans-Oct-2-enoyl-CoA. Reaction R04746 (ECHS1, HADHA), as in step 18 of module M00087.
12) trans-Oct-2-enoyl-CoA <=> Octanoyl-CoA. Octanoyl-CoA + NADP+ <=> trans-Oct-2-enoyl-CoA + NADPH + H+ (R03776, EC 1.3.1.38). Catalysed by mitochondrial enoyl-[acyl-carrier protein] reductase / trans-2-enoyl-CoA reductase: 133347599, MECR.
13) Octanoyl-CoA + Acetyl-CoA <=> 3-Oxodecanoyl-CoA. Reaction R03778 (ACAA2, HADHB, ACAA1), as in step 16 of module M00087.
14) 3-Oxodecanoyl-CoA <=> (S)-Hydroxydecanoyl-CoA. Reaction R04743 (HADH, HADHA), as in step 15 of module M00087.
15) (S)-Hydroxydecanoyl-CoA <=> trans-Dec-2-enoyl-CoA. Reaction R04744 (ECHS1, HADHA), as in step 14 of module M00087.
16) trans-Dec-2-enoyl-CoA <=> Decanoyl-CoA. Decanoyl-CoA + NADP+ <=> trans-Dec-2-enoyl-CoA + NADPH + H+ (R04753, EC 1.3.1.38). Catalysed by mitochondrial enoyl-[acyl-carrier protein] reductase / trans-2-enoyl-CoA reductase: 133347599, MECR.
17) Decanoyl-CoA + Acetyl-CoA <=> 3-Oxododecanoyl-CoA. Reaction R04742 (ACAA2, HADHB, ACAA1), as in step 12 of module M00087.
18) 3-Oxododecanoyl-CoA <=> (S)-3-Hydroxydodecanoyl-CoA. Reaction R04741 (HADH, HADHA), as in step 11 of module M00087.
19) (S)-3-Hydroxydodecanoyl-CoA <=> 2-trans-Dodecenoyl-CoA. Reaction R04170 (ECHS1, HADHA), as in step 10 of module M00087.
20) 2-trans-Dodecenoyl-CoA <=> Lauroyl-CoA. Lauroyl-CoA + NADP+ <=> 2-trans-Dodecenoyl-CoA + NADPH + H+ (R03856, EC 1.3.1.38). Catalysed by mitochondrial enoyl-[acyl-carrier protein] reductase / trans-2-enoyl-CoA reductase: 133347599, MECR.
21) Lauroyl-CoA + Acetyl-CoA <=> 3-Oxotetradecanoyl-CoA. Reaction R03858 (ACAA2, HADHB, ACAA1), as in step 8 of module M00087.
22) 3-Oxotetradecanoyl-CoA <=> (S)-3-Hydroxytetradecanoyl-CoA. Reaction R04739 (HADH, HADHA), as in step 7 of module M00087.
23) (S)-3-Hydroxytetradecanoyl-CoA <=> trans-Tetradec-2-enoyl-CoA. Reaction R04740 (ECHS1, HADHA), as in step 6 of module M00087.
24) trans-Tetradec-2-enoyl-CoA <=> Tetradecanoyl-CoA. Tetradecanoyl-CoA + NADP+ <=> trans-Tetradec-2-enoyl-CoA + NADPH + H+ (R03989, EC 1.3.1.38). Catalysed by mitochondrial enoyl-[acyl-carrier protein] reductase / trans-2-enoyl-CoA reductase: 133347599, MECR.
25) Tetradecanoyl-CoA + Acetyl-CoA <=> 3-Oxopalmitoyl-CoA. Reaction R03991 (ACAA2, HADHB, ACAA1), as in step 4 of module M00087.
26) 3-Oxopalmitoyl-CoA <=> (S)-3-Hydroxyhexadecanoyl-CoA. Reaction R04737 (HADH, HADHA), as in step 3 of module M00087.
27) (S)-3-Hydroxyhexadecanoyl-CoA <=> trans-Hexadec-2-enoyl-CoA. Reaction R04738 (ECHS1, HADHA), as in step 2 of module M00087.
28) trans-Hexadec-2-enoyl-CoA <=> Palmitoyl-CoA. Palmitoyl-CoA + NADP+ <=> trans-Hexadec-2-enoyl-CoA + NADPH + H+ (R01278, EC 1.3.1.38). Catalysed by mitochondrial enoyl-[acyl-carrier protein] reductase / trans-2-enoyl-CoA reductase: 133347599, MECR.

[Cholesterol biosynthesis, FPP => cholesterol (module M00101, complete in this genome)]
1) trans,trans-Farnesyl diphosphate <=> Presqualene diphosphate. 2 trans,trans-Farnesyl diphosphate <=> Diphosphate + Presqualene diphosphate (R00702, EC 2.5.1.21). Catalysed by farnesyl-diphosphate farnesyltransferase: FDFT1 (133353246).
2) Presqualene diphosphate <=> Squalene. Presqualene diphosphate + NADPH + H+ <=> Diphosphate + Squalene + NADP+ (R02872, EC 2.5.1.21). Catalysed by farnesyl-diphosphate farnesyltransferase: FDFT1.
3) Squalene <=> (S)-2,3-Epoxysqualene. Squalene + Oxygen + [Reduced NADPH---hemoprotein reductase] <=> (S)-2,3-Epoxysqualene + [Oxidized NADPH---hemoprotein reductase] + H2O (R02874, EC 1.14.14.17). Catalysed by squalene monooxygenase: SQLE (133353211).
4) (S)-2,3-Epoxysqualene <=> Lanosterol (R03199, EC 5.4.99.7). Catalysed by lanosterol synthase: LSS (133345016).
5) Lanosterol <=> 4,4-Dimethyl-5alpha-cholesta-8,14,24-trien-3beta-ol. Lanosterol + 3 [Reduced NADPH---hemoprotein reductase] + 3 Oxygen <=> 4,4-Dimethyl-5alpha-cholesta-8,14,24-trien-3beta-ol + Formate + 3 [Oxidized NADPH---hemoprotein reductase] + 4 H2O (R05640, EC 1.14.14.154). Catalysed by sterol 14alpha-demethylase: 133345021.
6) 4,4-Dimethyl-5alpha-cholesta-8,14,24-trien-3beta-ol <=> 14-Demethyllanosterol. 14-Demethyllanosterol + NADP+ <=> 4,4-Dimethyl-5alpha-cholesta-8,14,24-trien-3beta-ol + NADPH + H+ (R05639, EC 1.3.1.70). Catalysed by Delta14-sterol reductase: 133341173, 133342329, 133359844; Delta14-sterol reductase (lamin-B receptor): 133347208, 133347373, 133359394.
7) 14-Demethyllanosterol <=> 4alpha-Methylzymosterol-4-carboxylate. 14-Demethyllanosterol + 6 Ferrocytochrome b5 + 3 Oxygen + 6 H+ <=> 4alpha-Methylzymosterol-4-carboxylate + 6 Ferricytochrome b5 + 4 H2O (R07509, EC 1.14.18.9). Catalysed by methylsterol monooxygenase: 133354378, 133354379.
8) 4alpha-Methylzymosterol-4-carboxylate <=> 3-Keto-4-methylzymosterol. 4alpha-Methylzymosterol-4-carboxylate + NADP+ <=> 3-Keto-4-methylzymosterol + NADPH + H+ + CO2 (R07494, EC 1.1.1.170). Catalysed by sterol-4alpha-carboxylate 3-dehydrogenase (decarboxylating): NSDHL (133343076).
9) 3-Keto-4-methylzymosterol <=> 4alpha-Methylzymosterol. 3-Keto-4-methylzymosterol + NADPH + H+ <=> 4alpha-Methylzymosterol + NADP+ (R07495, EC 1.1.1.270). Catalysed by 17beta-estradiol 17-dehydrogenase / 3beta-hydroxysteroid 3-dehydrogenase: HSD17B7 (133347485).
10) 4alpha-Methylzymosterol <=> 4alpha-Carboxy-5alpha-cholesta-8,24-dien-3beta-ol. 4alpha-Methylzymosterol + 6 Ferrocytochrome b5 + 3 Oxygen + 6 H+ <=> 4alpha-Carboxy-5alpha-cholesta-8,24-dien-3beta-ol + 6 Ferricytochrome b5 + 4 H2O (R12403, EC 1.14.18.9). Catalysed by methylsterol monooxygenase: 133354378, 133354379.
11) 4alpha-Carboxy-5alpha-cholesta-8,24-dien-3beta-ol <=> Zymosterone. 4alpha-Carboxy-5alpha-cholesta-8,24-dien-3beta-ol + NADP+ <=> Zymosterone + NADPH + H+ + CO2 (R12404, EC 1.1.1.170). Catalysed by sterol-4alpha-carboxylate 3-dehydrogenase (decarboxylating): NSDHL.
12) Zymosterone <=> Zymosterol. Zymosterone + NADPH + H+ <=> Zymosterol + NADP+ (R12405, EC 1.1.1.270). Catalysed by 17beta-estradiol 17-dehydrogenase / 3beta-hydroxysteroid 3-dehydrogenase: HSD17B7.
13) Zymosterol <=> 5alpha-Cholest-8-en-3beta-ol. Zymosterol + NADPH + H+ <=> 5alpha-Cholest-8-en-3beta-ol + NADP+ (R07498, EC 1.3.1.72). Catalysed by Delta24-sterol reductase: DHCR24 (133351922).
14) 5alpha-Cholest-8-en-3beta-ol <=> Lathosterol. Lathosterol <=> 5alpha-Cholest-8-en-3beta-ol (R03353, EC 5.3.3.5). Catalysed by cholestenol Delta-isomerase: 133355485, 133355590.
15) Lathosterol <=> 7-Dehydrocholesterol. Lathosterol + 2 Ferrocytochrome b5 + Oxygen + 2 H+ <=> 7-Dehydrocholesterol + 2 Ferricytochrome b5 + 2 H2O (R07215, EC 1.14.19.20). Catalysed by Delta7-sterol 5-desaturase: SC5D (133342101).
16) 7-Dehydrocholesterol <=> Cholesterol. Cholesterol + NAD+ <=> 7-Dehydrocholesterol + NADH + H+ (R01451, EC 1.3.1.21). Catalysed by 7-dehydrocholesterol reductase: DHCR7 (133360441). Alternatively: Cholesterol + NADP+ <=> 7-Dehydrocholesterol + NADPH + H+ (R01456, EC 1.3.1.21). Catalysed by 7-dehydrocholesterol reductase: DHCR7.

[Citrate cycle (TCA cycle, Krebs cycle) (module M00009, complete in this genome)]
1) Acetyl-CoA + Oxaloacetate <=> Citrate. Citrate + CoA <=> Acetyl-CoA + H2O + Oxaloacetate (R00351, EC 2.3.3.1). Catalysed by citrate synthase: CS (133356341).
2) Citrate <=> Isocitrate. Citrate <=> cis-Aconitate + H2O (R01325, EC 4.2.1.3). Catalysed by aconitate hydratase: 133343717, ACO1 (133346439), ACO2 (133358670). Then: Isocitrate <=> cis-Aconitate + H2O (R01900, EC 4.2.1.3). Catalysed by aconitate hydratase: 133343717, ACO1, ACO2. Alternatively: Citrate <=> Isocitrate (R01324, EC 4.2.1.3). Catalysed by aconitate hydratase: 133343717, ACO1, ACO2.
3) Isocitrate <=> 2-Oxoglutarate. Isocitrate + NADP+ <=> Oxalosuccinate + NADPH + H+ (R01899, EC 1.1.1.42). Catalysed by isocitrate dehydrogenase: IDH2 (133351000), IDH1 (133356480). Then: Oxalosuccinate <=> 2-Oxoglutarate + CO2 (R00268, EC 1.1.1.42). Catalysed by isocitrate dehydrogenase: IDH2, IDH1. Alternatively: Isocitrate + NADP+ <=> 2-Oxoglutarate + CO2 + NADPH + H+ (R00267, EC 1.1.1.42). Catalysed by isocitrate dehydrogenase: IDH2, IDH1. Alternatively: Isocitrate + NAD+ <=> 2-Oxoglutarate + CO2 + NADH + H+ (R00709, EC 1.1.1.41). Catalysed by isocitrate dehydrogenase (NAD+): 133343801, 133351959, IDH3G (133355463).
4) 2-Oxoglutarate + Enzyme N6-(lipoyl)lysine => [Dihydrolipoyllysine-residue succinyltransferase] S-succinyldihydrolipoyllysine. 2-Oxoglutarate + Thiamin diphosphate <=> 3-Carboxy-1-hydroxypropyl-ThPP + CO2 (R00621, EC 1.2.4.2). Catalysed by 2-oxoglutarate dehydrogenase E1 component: 133341899. Then: 3-Carboxy-1-hydroxypropyl-ThPP + Enzyme N6-(lipoyl)lysine <=> [Dihydrolipoyllysine-residue succinyltransferase] S-succinyldihydrolipoyllysine + Thiamin diphosphate (R03316, EC 1.2.4.2). Catalysed by 2-oxoglutarate dehydrogenase E1 component: 133341899. Alternatively: 2-Oxoglutarate + Enzyme N6-(lipoyl)lysine <=> [Dihydrolipoyllysine-residue succinyltransferase] S-succinyldihydrolipoyllysine + CO2 (R01700, EC 1.2.4.2). Catalysed by 2-oxoglutarate dehydrogenase E1 component: 133341899.
5) [Dihydrolipoyllysine-residue succinyltransferase] S-succinyldihydrolipoyllysine => Succinyl-CoA + Enzyme N6-(dihydrolipoyl)lysine. Succinyl-CoA + Enzyme N6-(dihydrolipoyl)lysine <=> CoA + [Dihydrolipoyllysine-residue succinyltransferase] S-succinyldihydrolipoyllysine (R02570, EC 2.3.1.61). Catalysed by 2-oxoglutarate dehydrogenase E2 component (dihydrolipoamide succinyltransferase): DLST (133356381).
6) Enzyme N6-(dihydrolipoyl)lysine <=> Enzyme N6-(lipoyl)lysine. Enzyme N6-(dihydrolipoyl)lysine + NAD+ <=> Enzyme N6-(lipoyl)lysine + NADH + H+ (R07618, EC 1.8.1.4). Catalysed by dihydrolipoyl dehydrogenase: DLD (133351773).
7) Succinyl-CoA <=> Succinate. GTP + Succinate + CoA <=> GDP + Orthophosphate + Succinyl-CoA (R00432, EC 6.2.1.4). Catalysed by succinyl-CoA synthetase alpha subunit: SUCLG1 (133343476); succinyl-CoA synthetase beta subunit: SUCLG2 (133355398), 133357269, SUCLA2 (133357270). Alternatively: ITP + Succinate + CoA <=> IDP + Orthophosphate + Succinyl-CoA (R00727, EC 6.2.1.4). Catalysed by succinyl-CoA synthetase alpha subunit: SUCLG1; succinyl-CoA synthetase beta subunit: SUCLG2, 133357269, SUCLA2.
8) Succinate <=> Fumarate. Quinone + Succinate <=> Hydroquinone + Fumarate (R02164, EC 1.3.5.1). Catalysed by succinate dehydrogenase (ubiquinone) flavoprotein subunit: SDHA (133349632); succinate dehydrogenase (ubiquinone) iron-sulfur subunit: SDHB (133339541); succinate dehydrogenase (ubiquinone) cytochrome b560 subunit: SDHC (133347474); succinate dehydrogenase (ubiquinone) membrane anchor subunit: SDHD (133347764).
9) Fumarate <=> (S)-Malate. (S)-Malate <=> Fumarate + H2O (R01082, EC 4.2.1.2). Catalysed by fumarate hydratase, class II: FH (133341184).
10) (S)-Malate <=> Oxaloacetate. (S)-Malate + NAD+ <=> Oxaloacetate + NADH + H+ (R00342, EC 1.1.1.37). Catalysed by malate dehydrogenase: MDH1 (133347344); malate dehydrogenase: MDH2 (133348294).

[Pentose phosphate pathway (Pentose phosphate cycle) (module M00004, complete in this genome)]
1) beta-D-Glucose 6-phosphate <=> D-Glucono-1,5-lactone 6-phosphate. beta-D-Glucose 6-phosphate + NADP+ <=> D-Glucono-1,5-lactone 6-phosphate + NADPH + H+ (R02736, EC 1.1.1.363, 1.1.1.49). Catalysed by glucose-6-phosphate 1-dehydrogenase: G6PD (133356533); hexose-6-phosphate dehydrogenase: 133352505. Alternatively: beta-D-Glucose 6-phosphate + NAD+ <=> D-Glucono-1,5-lactone 6-phosphate + NADH + H+ (R10907, EC 1.1.1.363). Catalysed by glucose-6-phosphate 1-dehydrogenase: G6PD.
2) D-Glucono-1,5-lactone 6-phosphate <=> 6-Phospho-D-gluconate. D-Glucono-1,5-lactone 6-phosphate + H2O <=> 6-Phospho-D-gluconate (R02035, EC 3.1.1.31). Catalysed by 6-phosphogluconolactonase: PGLS (133341913); hexose-6-phosphate dehydrogenase: 133352505.
3) 6-Phospho-D-gluconate <=> D-Ribulose 5-phosphate. 6-Phospho-D-gluconate + NADP+ <=> D-Ribulose 5-phosphate + CO2 + NADPH + H+ (R01528, EC 1.1.1.44). Catalysed by 6-phosphogluconate dehydrogenase: PGD (133351201). Alternatively: 6-Phospho-D-gluconate + NAD+ <=> D-Ribulose 5-phosphate + CO2 + NADH + H+ (R10221, EC 1.1.1.343). Catalysed by 6-phosphogluconate dehydrogenase: PGD.
4) D-Ribulose 5-phosphate <=> D-Xylulose 5-phosphate (R01529, EC 5.1.3.1). Catalysed by ribulose-phosphate 3-epimerase: 133344579.
